One subsystem of GCA_013009555.1 (dienerlab/2026_strain_course), a genome-scale metabolic model of an organism or community that the file does not name: 9 reactions and 2 genes.

1. 4-hydroxybenzaldehyde:NAD+ oxidoreductase, EC 1.2.1.28
   H2O + NAD + p-Hydroxybenzaldehyde <-> 2 H+ + NADH + 4-Hydroxybenzoate  (cytosol)
   Genes: CP046176_1_517

2. Benzaldehyde:NAD+ oxidoreductase, EC 1.2.1.29
   H2O + NAD + Benzaldehyde <-> 2 H+ + NADH + Benzoate  (cytosol)
   Genes: CP046176_1_517

3. Phenylethylalcohol:NAD+ oxidoreductase, EC 1.1.1.1
   NAD + 2-phenylethanol <-> H+ + NADH + alpha-Tolualdehyde  (cytosol)
   Genes: CP046176_1_42

4. 4-Hydroxyphenylethanol:NAD+ oxidoreductase, EC 1.1.1.1
   NAD + Tyrosol <-> H+ + NADH + 4-Hydroxyphenylacetaldehyde  (cytosol)
   Genes: CP046176_1_42

5. p-Methylbenzaldehyde:NADP+ oxidoreductase, EC 1.2.1.28
   H2O + NADP + p-Tolualdehyde <-> 2 H+ + NADPH + Toluate  (cytosol)

6. Benzaldehyde dehydrogenase, EC 1.2.1.28
   H2O + NAD + p-Tolualdehyde <-> 2 H+ + NADH + Toluate  (cytosol)

7. rxn03934, EC 1.2.1.28
   H2O + NADP + o-Tolualdehyde <-> 2 H+ + NADPH + o-Toluate  (cytosol)

8. rxn03935, EC 1.2.1.28
   H2O + NADP + m-Tolualdehyde <-> 2 H+ + NADPH + m-toluate  (cytosol)

9. 3-hydroxybenzaldehyde:NAD+ oxidoreductase, EC 1.2.1.28
   H2O + NAD + 3-Hydroxybenzaldehyde <-> 2 H+ + NADH + 3-Hydroxybenzoate  (cytosol)
   Genes: CP046176_1_517

Genes: CP046176_1_517, CP046176_1_42

Subsystem: 1,4-dimethylbenzene degradation to 4-methylbenzoate